1_base (AuReMe/MeneVal): fatty acid beta-oxidation VI (peroxisome)
Organism: an organism or community that the file does not name
4 reactions and 10 genes.

1. 2,3,4-saturated fatty acyl-CoA synthetase (ACYLCOASYN-RXN)
   a 2,3,4-saturated fatty acid + CoA + ATP => a 2,3,4-saturated fatty acyl CoA + diphosphate + AMP  (cytosol)
   Genes: (c2209) or (c3109)

2. Putative crotonase (ENOYL-COA-HYDRAT-RXN)
   a (2E)-2-enoyl-CoA + H2O => a 2,3,4-saturated (3S)-3-hydroxyacyl-CoA  (cytosol)
   Genes: (c2886) or (c4793) or (c5301) or (c5023)

3. (S)-3-hydroxyacyl-CoA:NAD+ oxidoreductase (OHACYL-COA-DEHYDROG-RXN)
   a 2,3,4-saturated (3S)-3-hydroxyacyl-CoA + NAD+ => NADH + a 2,3,4-saturated 3-oxoacyl-CoA + H+  (cytosol)
   Genes: (c2886) or (c4793) or (c2467)

4. Probable 3-ketoacyl-CoA thiolase (KETOACYLCOATHIOL-RXN)
   CoA + a 2,3,4-saturated 3-oxoacyl-CoA => a 2,3,4-saturated fatty acyl CoA + acetyl-CoA  (cytosol)
   Genes: (c4792) or (c2887) or (c2767)

Genes: c2209, c3109, c2886, c4793, c5301, c5023, c4792, c2887, c2767, c2467